A KEGG organism pathway
Organism: Brevundimonas pondensis (Prokaryotes > Bacteria > Alphaproteobacteria > Brevundimonas)
Genes are placed on KEGG's reference pathway by orthology. The organism may not use every step.

[Reaction sequence 1]
(1) Glycerone phosphate <=> D-Glyceraldehyde 3-phosphate. D-Glyceraldehyde 3-phosphate <=> Glycerone phosphate (R01015, EC 5.3.1.1). Catalysed by triosephosphate isomerase (TIM): IFE19_08900.
(2) D-Glyceraldehyde 3-phosphate <=> 3-Phospho-D-glyceroyl phosphate. D-Glyceraldehyde 3-phosphate + Orthophosphate + NAD+ <=> 3-Phospho-D-glyceroyl phosphate + NADH + H+ (R01061, EC 1.2.1.12, 1.2.1.59). Catalysed by glyceraldehyde 3-phosphate dehydrogenase (phosphorylating): gap (IFE19_12265); glyceraldehyde-3-phosphate dehydrogenase (NAD(P)+) (phosphorylating): IFE19_05335. Alternatively: D-Glyceraldehyde 3-phosphate + Orthophosphate + NADP+ <=> 3-Phospho-D-glyceroyl phosphate + NADPH + H+ (R01063, EC 1.2.1.59). Catalysed by glyceraldehyde-3-phosphate dehydrogenase (NAD(P)+) (phosphorylating): IFE19_05335.
(3) 3-Phospho-D-glyceroyl phosphate <=> 3-Phospho-D-glycerate. ATP + 3-Phospho-D-glycerate <=> ADP + 3-Phospho-D-glyceroyl phosphate (R01512, EC 2.7.2.3). Catalysed by phosphoglycerate kinase: IFE19_12275.
(4) 3-Phospho-D-glycerate <=> 2-Phospho-D-glycerate. 2-Phospho-D-glycerate <=> 3-Phospho-D-glycerate (R01518, EC 5.4.2.11). Catalysed by 2,3-bisphosphoglycerate-dependent phosphoglycerate mutase: gpmA (IFE19_17410).
(5) 2-Phospho-D-glycerate <=> Phosphoenolpyruvate. 2-Phospho-D-glycerate <=> Phosphoenolpyruvate + H2O (R00658, EC 4.2.1.11). Catalysed by enolase 1/2/3: eno (IFE19_08245).
(6) Phosphoenolpyruvate => Pyruvate. ATP + Pyruvate <=> ADP + Phosphoenolpyruvate (R00200, EC 2.7.1.40). Catalysed by pyruvate kinase: pyk (IFE19_03440).

[Reaction sequence 2]
(1) 2-Oxoglutarate + Enzyme N6-(lipoyl)lysine => [Dihydrolipoyllysine-residue succinyltransferase] S-succinyldihydrolipoyllysine. 2-Oxoglutarate + Thiamin diphosphate <=> 3-Carboxy-1-hydroxypropyl-ThPP + CO2 (R00621, EC 1.2.4.2). Catalysed by 2-oxoglutarate dehydrogenase E1 component: IFE19_17215. Then: 3-Carboxy-1-hydroxypropyl-ThPP + Enzyme N6-(lipoyl)lysine <=> [Dihydrolipoyllysine-residue succinyltransferase] S-succinyldihydrolipoyllysine + Thiamin diphosphate (R03316, EC 1.2.4.2). Catalysed by 2-oxoglutarate dehydrogenase E1 component: IFE19_17215. Alternatively: 2-Oxoglutarate + Enzyme N6-(lipoyl)lysine <=> [Dihydrolipoyllysine-residue succinyltransferase] S-succinyldihydrolipoyllysine + CO2 (R01700, EC 1.2.4.2). Catalysed by 2-oxoglutarate dehydrogenase E1 component: IFE19_17215.
(2) [Dihydrolipoyllysine-residue succinyltransferase] S-succinyldihydrolipoyllysine => Succinyl-CoA + Enzyme N6-(dihydrolipoyl)lysine. Succinyl-CoA + Enzyme N6-(dihydrolipoyl)lysine <=> CoA + [Dihydrolipoyllysine-residue succinyltransferase] S-succinyldihydrolipoyllysine (R02570, EC 2.3.1.61). Catalysed by 2-oxoglutarate dehydrogenase E2 component (dihydrolipoamide succinyltransferase): odhB (IFE19_17220).
(3) Enzyme N6-(dihydrolipoyl)lysine => Enzyme N6-(lipoyl)lysine. Enzyme N6-(dihydrolipoyl)lysine + NAD+ <=> Enzyme N6-(lipoyl)lysine + NADH + H+ (R07618, EC 1.8.1.4). Catalysed by dihydrolipoyl dehydrogenase: lpdA (IFE19_00555), lpdA (IFE19_00780), lpdA (IFE19_08275).
(4) Succinyl-CoA <=> Succinate. ATP + Succinate + CoA <=> ADP + Orthophosphate + Succinyl-CoA (R00405, EC 6.2.1.5). Catalysed by succinyl-CoA synthetase alpha subunit: sucD (IFE19_17210); succinyl-CoA synthetase beta subunit: sucC (IFE19_17205). Alternatively: Succinyl-CoA + Acetate <=> Acetyl-CoA + Succinate (R10343, EC 2.8.3.18). Catalysed by succinyl-CoA:acetate CoA-transferase: IFE19_07150.
(5) Succinate <=> Fumarate. Quinone + Succinate <=> Hydroquinone + Fumarate (R02164, EC 1.3.5.1). Catalysed by succinate dehydrogenase flavoprotein subunit: IFE19_16915; succinate dehydrogenase iron-sulfur subunit: IFE19_16910; succinate dehydrogenase cytochrome b subunit: sdhC (IFE19_16925); succinate dehydrogenase membrane anchor subunit: IFE19_16920.
(6) Fumarate <=> (S)-Malate. (S)-Malate <=> Fumarate + H2O (R01082, EC 4.2.1.2). Catalysed by fumarate hydratase, class II: fumC (IFE19_08965).
(7) (S)-Malate <=> Oxaloacetate. (S)-Malate + NAD+ <=> Oxaloacetate + NADH + H+ (R00342, EC 1.1.1.37). Catalysed by malate dehydrogenase: mdh (IFE19_16940).

[Reaction sequence 3]
(1) D-Fructose 6-phosphate + D-Glyceraldehyde 3-phosphate <=> D-Erythrose 4-phosphate + D-Xylulose 5-phosphate (R01067, EC 2.2.1.1). Catalysed by transketolase: tkt (IFE19_12230).
(2) D-Erythrose 4-phosphate + D-Fructose 6-phosphate <=> Sedoheptulose 7-phosphate + D-Glyceraldehyde 3-phosphate. Sedoheptulose 7-phosphate + D-Glyceraldehyde 3-phosphate <=> D-Erythrose 4-phosphate + D-Fructose 6-phosphate (R08575, EC 2.2.1.2). Catalysed by transaldolase: fsa (IFE19_00585).
(3) Sedoheptulose 7-phosphate + D-Glyceraldehyde 3-phosphate <=> D-Ribose 5-phosphate + D-Xylulose 5-phosphate (R01641, EC 2.2.1.1). Catalysed by transketolase: tkt.
(4) D-Xylulose 5-phosphate <=> D-Ribulose 5-phosphate. D-Ribulose 5-phosphate <=> D-Xylulose 5-phosphate (R01529, EC 5.1.3.1). Catalysed by ribulose-phosphate 3-epimerase: IFE19_17165.
(5) D-Ribulose 5-phosphate <=> D-Ribose 5-phosphate. D-Ribose 5-phosphate <=> D-Ribulose 5-phosphate (R01056, EC 5.3.1.6). Catalysed by ribose 5-phosphate isomerase A: rpiA (IFE19_10300).

[Reaction sequence 4]
(1) Acetyl-CoA + Oxaloacetate <=> Citrate. Citrate + CoA <=> Acetyl-CoA + H2O + Oxaloacetate (R00351, EC 2.3.3.1). Catalysed by citrate synthase: gltA (IFE19_08955).
(2) Citrate => cis-Aconitate. Citrate <=> cis-Aconitate + H2O (R01325, EC 4.2.1.3). Catalysed by aconitate hydratase 2 / 2-methylisocitrate dehydratase: acnB (IFE19_16740); aconitate hydratase A / 2-methylisocitrate dehydratase: acnA (IFE19_16750).
(3) cis-Aconitate => Isocitrate. Isocitrate <=> cis-Aconitate + H2O (R01900, EC 4.2.1.3). Catalysed by aconitate hydratase 2 / 2-methylisocitrate dehydratase: acnB; aconitate hydratase A / 2-methylisocitrate dehydratase: acnA.
(4) Isocitrate => Glyoxylate. Isocitrate <=> Succinate + Glyoxylate (R00479, EC 4.1.3.1). Catalysed by isocitrate/methylisocitrate lyase: aceA (IFE19_12420).
(5) Acetyl-CoA + Glyoxylate <=> (S)-Malate. (S)-Malate + CoA <=> Acetyl-CoA + H2O + Glyoxylate (R00472, EC 2.3.3.9). Catalysed by malate synthase: IFE19_11345.
(6) (S)-Malate <=> Oxaloacetate. Reaction R00342 (mdh), as in step 7 of reaction sequence 2.

[Reaction sequence 5]
(1) beta-D-Glucose 6-phosphate => D-Glucono-1,5-lactone 6-phosphate. beta-D-Glucose 6-phosphate + NADP+ <=> D-Glucono-1,5-lactone 6-phosphate + NADPH + H+ (R02736, EC 1.1.1.363, 1.1.1.49). Catalysed by glucose-6-phosphate 1-dehydrogenase: zwf (IFE19_02105).
(2) D-Glucono-1,5-lactone 6-phosphate => 6-Phospho-D-gluconate. D-Glucono-1,5-lactone 6-phosphate + H2O <=> 6-Phospho-D-gluconate (R02035, EC 3.1.1.31). Catalysed by 6-phosphogluconolactonase: pgl (IFE19_02100).
(3) 6-Phospho-D-gluconate => 2-Dehydro-3-deoxy-6-phospho-D-gluconate. 6-Phospho-D-gluconate <=> 2-Dehydro-3-deoxy-6-phospho-D-gluconate + H2O (R02036, EC 4.2.1.12). Catalysed by phosphogluconate dehydratase: IFE19_02095.
(4) 2-Dehydro-3-deoxy-6-phospho-D-gluconate <=> D-Glyceraldehyde 3-phosphate + Pyruvate (R05605, EC 4.1.2.14). Catalysed by 2-dehydro-3-deoxyphosphogluconate aldolase / (4S)-4-hydroxy-2-oxoglutarate aldolase: IFE19_02040.

[Reaction sequence 6]
(1) Glycine + Lipoylprotein <=> [Protein]-S8-aminomethyldihydrolipoyllysine + CO2 (R03425, EC 1.4.4.2). Catalysed by glycine cleavage system P protein (glycine dehydrogenase) subunit 1: gcvPA (IFE19_12860); glycine cleavage system P protein (glycine dehydrogenase) subunit 2: gcvPB (IFE19_12865).
(2) [Protein]-S8-aminomethyldihydrolipoyllysine + Tetrahydrofolate <=> Dihydrolipoylprotein + 5,10-Methylenetetrahydrofolate + Ammonia (R04125, EC 2.1.2.10). Catalysed by glycine cleavage system T protein (aminomethyltransferase): gcvT (IFE19_12850).
(3) Dihydrolipoylprotein => Lipoylprotein. Dihydrolipoylprotein + NAD+ <=> Lipoylprotein + NADH + H+ (R03815, EC 1.8.1.4). Catalysed by dihydrolipoyl dehydrogenase: lpdA.
(4) From the substrate of step 2: Glycine + Tetrahydrofolate => Ammonia + 5,10-Methylenetetrahydrofolate. Glycine + Tetrahydrofolate + NAD+ <=> 5,10-Methylenetetrahydrofolate + Ammonia + CO2 + NADH + H+ (R01221, EC 1.4.1.27). Catalysed by glycine cleavage system P protein (glycine dehydrogenase) subunit 1: gcvPA; glycine cleavage system P protein (glycine dehydrogenase) subunit 2: gcvPB; dihydrolipoyl dehydrogenase: lpdA; glycine cleavage system T protein (aminomethyltransferase): gcvT; glycine cleavage system H protein: gcvH (IFE19_12855).

[Reaction sequence 7]
(1) Propanoyl-CoA => (S)-Methylmalonyl-CoA. ATP + Propanoyl-CoA + HCO3- <=> ADP + Orthophosphate + (S)-Methylmalonyl-CoA (R01859, EC 6.4.1.3). Catalysed by propionyl-CoA carboxylase alpha subunit: IFE19_11155; propionyl-CoA carboxylase beta subunit: IFE19_11160.
(2) (S)-Methylmalonyl-CoA => (R)-Methylmalonyl-CoA. (R)-Methylmalonyl-CoA <=> (S)-Methylmalonyl-CoA (R02765, EC 5.1.99.1). Catalysed by methylmalonyl-CoA/ethylmalonyl-CoA epimerase: mce (IFE19_11140).
(3) (R)-Methylmalonyl-CoA <=> Succinyl-CoA (R00833, EC 5.4.99.2). Catalysed by methylmalonyl-CoA mutase: scpA (IFE19_11145), IFE19_11150.

[Reaction sequence 8]
(1) L-Serine => O-Acetyl-L-serine. L-Serine + Acetyl-CoA <=> O-Acetyl-L-serine + CoA (R00586, EC 2.3.1.30). Catalysed by serine O-acetyltransferase: cysE (IFE19_06445).
(2) O-Acetyl-L-serine + Hydrogen sulfide => L-Cysteine. O-Acetyl-L-serine + Hydrogen sulfide <=> L-Cysteine + Acetate (R00897, EC 2.5.1.47). Catalysed by cysteine synthase: cysK (IFE19_03820), IFE19_08280, IFE19_08635.

[Reaction sequence 9]
(1) (S)-Malate <=> Pyruvate + CO2. (S)-Malate + NADP+ <=> Pyruvate + CO2 + NADPH + H+ (R00216, EC 1.1.1.40). Catalysed by malate dehydrogenase (oxaloacetate-decarboxylating)(NADP+): IFE19_16840.
(2) Pyruvate => Phosphoenolpyruvate. ATP + Pyruvate + Orthophosphate <=> AMP + Phosphoenolpyruvate + Diphosphate (R00206, EC 2.7.9.1). Catalysed by pyruvate, orthophosphate dikinase: IFE19_12055.

[Reaction sequence 10 (genes listed for only part of it)]
(1) CO2 + D-Ribulose 1,5-bisphosphate => 3-Phospho-D-glycerate. Reaction R00024. No gene is listed for this step.
(2) 3-Phospho-D-glycerate <=> 3-Phospho-D-glyceroyl phosphate. Reaction R01512 (IFE19_12275), as in step 3 of reaction sequence 1.
(3) 3-Phospho-D-glyceroyl phosphate <=> D-Glyceraldehyde 3-phosphate. Reaction R01061 (gap, IFE19_05335), as in step 2 of reaction sequence 1. Alternatively: Reaction R01063 (IFE19_05335), as in step 2 of reaction sequence 1.
(4) D-Glyceraldehyde 3-phosphate <=> Glycerone phosphate. Reaction R01015 (IFE19_08900), as in step 1 of reaction sequence 1.
(5) D-Glyceraldehyde 3-phosphate + Glycerone phosphate <=> D-Fructose 1,6-bisphosphate. D-Fructose 1,6-bisphosphate <=> Glycerone phosphate + D-Glyceraldehyde 3-phosphate (R01068, EC 4.1.2.13). Catalysed by fructose-bisphosphate aldolase, class II: IFE19_12280.
(6) D-Fructose 1,6-bisphosphate => D-Fructose 6-phosphate. D-Fructose 1,6-bisphosphate + H2O <=> D-Fructose 6-phosphate + Orthophosphate (R00762, EC 3.1.3.11). Catalysed by fructose-1,6-bisphosphatase I: IFE19_12845.
(7) D-Fructose 6-phosphate + D-Glyceraldehyde 3-phosphate <=> D-Erythrose 4-phosphate + D-Xylulose 5-phosphate. Reaction R01067 (tkt), as in step 1 of reaction sequence 3.
(8) D-Erythrose 4-phosphate + Glycerone phosphate => Sedoheptulose 1,7-bisphosphate. Sedoheptulose 1,7-bisphosphate <=> Glycerone phosphate + D-Erythrose 4-phosphate (R01829, EC 4.1.2.13). Catalysed by fructose-bisphosphate aldolase, class II: IFE19_12280.
(9) From the product of step 7: D-Erythrose 4-phosphate + D-Fructose 6-phosphate <=> Sedoheptulose 7-phosphate + D-Glyceraldehyde 3-phosphate. Reaction R08575 (fsa), as in step 2 of reaction sequence 3.
(10) From the product of step 8: Sedoheptulose 1,7-bisphosphate => Sedoheptulose 7-phosphate. Reaction R01845. No gene is listed for this step.
(11) Sedoheptulose 7-phosphate + D-Glyceraldehyde 3-phosphate <=> D-Ribose 5-phosphate + D-Xylulose 5-phosphate. Reaction R01641 (tkt), as in step 3 of reaction sequence 3.
(12) D-Ribose 5-phosphate <=> D-Ribulose 5-phosphate. Reaction R01056 (rpiA), as in step 5 of reaction sequence 3.
(13) From the product of step 11: D-Xylulose 5-phosphate <=> D-Ribulose 5-phosphate. Reaction R01529 (IFE19_17165), as in step 4 of reaction sequence 3.
(14) D-Ribulose 5-phosphate => D-Ribulose 1,5-bisphosphate. Reaction R01523. No gene is listed for this step.

[Reaction sequence 11 (genes listed for only part of it)]
(1) alpha-D-Glucose => alpha-D-Glucose 6-phosphate. ATP + alpha-D-Glucose <=> ADP + alpha-D-Glucose 6-phosphate (R01786, EC 2.7.1.2). Catalysed by glucokinase: glk (IFE19_02090).
(2) alpha-D-Glucose 6-phosphate <=> D-Fructose 6-phosphate (R13199, EC 5.3.1.9). Catalysed by glucose-6-phosphate isomerase: pgi (IFE19_17040).
(3) D-Fructose 6-phosphate => D-Fructose 1,6-bisphosphate. Reaction R00756 or R05805. No gene is listed for this step.
(4) D-Fructose 1,6-bisphosphate <=> Glycerone phosphate + D-Glyceraldehyde 3-phosphate. Reaction R01068 (IFE19_12280), as in step 5 of reaction sequence 10.
(5) Glycerone phosphate <=> D-Glyceraldehyde 3-phosphate. Reaction R01015 (IFE19_08900), as in step 1 of reaction sequence 1.
(6) D-Glyceraldehyde 3-phosphate <=> 3-Phospho-D-glyceroyl phosphate. Reaction R01061 (gap, IFE19_05335), as in step 2 of reaction sequence 1. Alternatively: Reaction R01063 (IFE19_05335), as in step 2 of reaction sequence 1.
(7) 3-Phospho-D-glyceroyl phosphate <=> 3-Phospho-D-glycerate. Reaction R01512 (IFE19_12275), as in step 3 of reaction sequence 1.
(8) 3-Phospho-D-glycerate <=> 2-Phospho-D-glycerate. Reaction R01518 (gpmA), as in step 4 of reaction sequence 1.
(9) 2-Phospho-D-glycerate <=> Phosphoenolpyruvate. Reaction R00658 (eno), as in step 5 of reaction sequence 1.
(10) Phosphoenolpyruvate => Pyruvate. Reaction R00200 (pyk), as in step 6 of reaction sequence 1.

[Reaction sequence 12 (genes listed for only part of it)]
(1) Acetyl-CoA <=> Acetoacetyl-CoA. 2 Acetyl-CoA <=> CoA + Acetoacetyl-CoA (R00238, EC 2.3.1.16, 2.3.1.9). Catalysed by acetyl-CoA C-acetyltransferase: IFE19_00380, IFE19_04210, IFE19_04245, IFE19_08560, IFE19_11460, IFE19_14430, IFE19_14565.
(2) Acetoacetyl-CoA <=> (R)-3-Hydroxybutanoyl-CoA. (R)-3-Hydroxybutanoyl-CoA + NADP+ <=> Acetoacetyl-CoA + NADPH + H+ (R01977, EC 1.1.1.36). Catalysed by acetoacetyl-CoA reductase: phbB (IFE19_14050).
(3) (R)-3-Hydroxybutanoyl-CoA <=> Crotonoyl-CoA. (R)-3-Hydroxybutanoyl-CoA <=> Crotonoyl-CoA + H2O (R03027, EC 4.2.1.55). Catalysed by 3-hydroxybutyryl-CoA dehydratase: IFE19_12795.
(4) Crotonoyl-CoA => (2S)-Ethylmalonyl-CoA. Reaction R09291. No gene is listed for this step.
(5) (2S)-Ethylmalonyl-CoA <=> (2R)-Ethylmalonyl-CoA (R09979, EC 5.1.99.1). Catalysed by methylmalonyl-CoA/ethylmalonyl-CoA epimerase: mce.
(6) (2R)-Ethylmalonyl-CoA => (2S)-Methylsuccinyl-CoA. Reaction R09292. No gene is listed for this step.
(7) (2S)-Methylsuccinyl-CoA => 2-Methylfumaryl-CoA. Reaction R09293. No gene is listed for this step.
(8) 2-Methylfumaryl-CoA <=> L-erythro-3-Methylmalyl-CoA. Reaction R05076. No gene is listed for this step.
(9) L-erythro-3-Methylmalyl-CoA <=> Propanoyl-CoA + Glyoxylate. Reaction R00934. No gene is listed for this step.
(10) Glyoxylate <=> L-Malyl-CoA. Reaction R00473. No gene is listed for this step.
(11) L-Malyl-CoA => (S)-Malate. Reaction R10612. No gene is listed for this step.
(12) From the product of step 9: Propanoyl-CoA => (S)-Methylmalonyl-CoA. Reaction R01859 (IFE19_11155, IFE19_11160), as in step 1 of reaction sequence 7.
(13) (S)-Methylmalonyl-CoA => (R)-Methylmalonyl-CoA. Reaction R02765 (mce), as in step 2 of reaction sequence 7.
(14) (R)-Methylmalonyl-CoA => Succinyl-CoA. Reaction R00833 (scpA, IFE19_11150), as in step 3 of reaction sequence 7.

[Reaction sequence 13 (genes listed for only part of it)]
(1) 3-Phospho-D-glycerate => 3-Phosphonooxypyruvate. 3-Phospho-D-glycerate + NAD+ <=> 3-Phosphonooxypyruvate + NADH + H+ (R01513, EC 1.1.1.95). Catalysed by D-3-phosphoglycerate dehydrogenase / 2-oxoglutarate reductase: serA (IFE19_03895).
(2) 3-Phosphonooxypyruvate => O-Phospho-L-serine. O-Phospho-L-serine + 2-Oxoglutarate <=> 3-Phosphonooxypyruvate + L-Glutamate (R04173, EC 2.6.1.52). Catalysed by phosphoserine aminotransferase: IFE19_12310.
(3) O-Phospho-L-serine => L-Serine. Reaction R00582. No gene is listed for this step.

[Further reactions]
- Acetyl-CoA => Malonyl-CoA. ATP + Acetyl-CoA + HCO3- <=> ADP + Orthophosphate + Malonyl-CoA (R00742, EC 6.4.1.2). Catalysed by acetyl-CoA carboxylase, biotin carboxylase subunit: accC (IFE19_07030); acetyl-CoA carboxylase carboxyl transferase subunit alpha: IFE19_07315; acetyl-CoA carboxylase carboxyl transferase subunit beta: IFE19_00095; acetyl-CoA carboxylase biotin carboxyl carrier protein: accB (IFE19_07035).
- 3-Hydroxypropionyl-CoA => Propenoyl-CoA. 3-Hydroxypropionyl-CoA <=> Propenoyl-CoA + H2O (R03045, EC 4.2.1.17). Catalysed by 3-hydroxyacyl-CoA dehydrogenase / enoyl-CoA hydratase / 3-hydroxybutyryl-CoA epimerase: IFE19_00375.
- Crotonoyl-CoA <=> (S)-3-Hydroxybutanoyl-CoA. (S)-3-Hydroxybutanoyl-CoA <=> Crotonoyl-CoA + H2O (R03026, EC 4.2.1.17). Catalysed by 3-hydroxyacyl-CoA dehydrogenase / enoyl-CoA hydratase / 3-hydroxybutyryl-CoA epimerase: IFE19_00375.
- (S)-3-Hydroxybutanoyl-CoA <=> Acetoacetyl-CoA. (S)-3-Hydroxybutanoyl-CoA + NAD+ <=> Acetoacetyl-CoA + NADH + H+ (R01975, EC 1.1.1.35). Catalysed by 3-hydroxyacyl-CoA dehydrogenase / enoyl-CoA hydratase / 3-hydroxybutyryl-CoA epimerase: IFE19_00375.
- Pyruvate => Phosphoenolpyruvate. ATP + Pyruvate + H2O <=> AMP + Phosphoenolpyruvate + Orthophosphate (R00199, EC 2.7.9.2). Catalysed by pyruvate, water dikinase: ppsA (IFE19_05300).
- Phosphoenolpyruvate => Oxaloacetate. Orthophosphate + Oxaloacetate <=> H2O + Phosphoenolpyruvate + CO2 (R00345, EC 4.1.1.31). Catalysed by phosphoenolpyruvate carboxylase: ppc (IFE19_16015).
- Hydrogen peroxide => Oxygen. 2 Hydrogen peroxide <=> Oxygen + 2 H2O (R00009, EC 1.11.1.6). Catalysed by catalase: IFE19_09870.
- Glycine => L-Serine. 5,10-Methylenetetrahydrofolate + Glycine + H2O <=> Tetrahydrofolate + L-Serine (R00945, EC 2.1.2.1). Catalysed by glycine hydroxymethyltransferase: IFE19_10250.
- D-Glycerate => 3-Phospho-D-glycerate. ATP + D-Glycerate <=> ADP + 3-Phospho-D-glycerate (R01514, EC 2.7.1.31). Catalysed by D-glycerate 3-kinase: IFE19_16900.
- beta-D-Glucose 6-phosphate => D-Glucono-1,5-lactone 6-phosphate. beta-D-Glucose 6-phosphate + NAD+ <=> D-Glucono-1,5-lactone 6-phosphate + NADH + H+ (R10907, EC 1.1.1.363). Catalysed by glucose-6-phosphate 1-dehydrogenase: zwf.
- Acetate <=> Acetyl phosphate. ATP + Acetate <=> ADP + Acetyl phosphate (R00315, EC 2.7.2.1). Catalysed by acetate kinase: IFE19_05355.
- 10-Formyltetrahydrofolate => 5,10-Methenyltetrahydrofolate. 5,10-Methenyltetrahydrofolate + H2O <=> 10-Formyltetrahydrofolate + H+ (R01655, EC 3.5.4.9). Catalysed by methylenetetrahydrofolate dehydrogenase (NADP+) / methenyltetrahydrofolate cyclohydrolase: folD (IFE19_10395).
- 5,10-Methenyltetrahydrofolate => 5,10-Methylenetetrahydrofolate. 5,10-Methylenetetrahydrofolate + NADP+ <=> 5,10-Methenyltetrahydrofolate + NADPH (R01220, EC 1.5.1.5). Catalysed by methylenetetrahydrofolate dehydrogenase (NADP+) / methenyltetrahydrofolate cyclohydrolase: folD.
- 5,10-Methylenetetrahydrofolate => 5-Methyltetrahydrofolate. 5-Methyltetrahydrofolate + NAD+ <=> 5,10-Methylenetetrahydrofolate + NADH + H+ (R07168, EC 1.5.1.54). Catalysed by methylenetetrahydrofolate reductase (NADH): metF (IFE19_10545).
- 3-Oxopropanoate => Acetyl-CoA. 3-Oxopropanoate + CoA + NAD+ <=> Acetyl-CoA + CO2 + NADH + H+ (R00705, EC 1.2.1.18, 1.2.1.27). Catalysed by malonate-semialdehyde dehydrogenase (acetylating) / methylmalonate-semialdehyde dehydrogenase: IFE19_11185.
- 3-Oxopropanoate => Acetyl-CoA. 3-Oxopropanoate + CoA + NADP+ <=> Acetyl-CoA + CO2 + NADPH + H+ (R00706, EC 1.2.1.18). Catalysed by malonate-semialdehyde dehydrogenase (acetylating) / methylmalonate-semialdehyde dehydrogenase: IFE19_11185.
- 2-Dehydro-3-deoxy-D-gluconate => 2-Dehydro-3-deoxy-6-phospho-D-gluconate. ATP + 2-Dehydro-3-deoxy-D-gluconate <=> ADP + 2-Dehydro-3-deoxy-6-phospho-D-gluconate (R01541, EC 2.7.1.45). Catalysed by 2-dehydro-3-deoxygluconokinase: IFE19_04425.
- Citrate <=> Isocitrate (R01324, EC 4.2.1.3). Catalysed by aconitate hydratase 2 / 2-methylisocitrate dehydratase: acnB; aconitate hydratase A / 2-methylisocitrate dehydratase: acnA.
- D-Ribose 5-phosphate <=> 5-Phospho-alpha-D-ribose 1-diphosphate. ATP + D-Ribose 5-phosphate <=> AMP + 5-Phospho-alpha-D-ribose 1-diphosphate (R01049, EC 2.7.6.1). Catalysed by ribose-phosphate pyrophosphokinase: IFE19_05275, IFE19_10975.
- (Z)-But-2-ene-1,2,3-tricarboxylate <=> (2S,3R)-3-Hydroxybutane-1,2,3-tricarboxylate. (2S,3R)-3-Hydroxybutane-1,2,3-tricarboxylate <=> (Z)-But-2-ene-1,2,3-tricarboxylate + H2O (R04425, EC 4.2.1.99). Catalysed by aconitate hydratase 2 / 2-methylisocitrate dehydratase: acnB; aconitate hydratase A / 2-methylisocitrate dehydratase: acnA.
- Pyruvate => Acetyl-CoA. Pyruvate + CoA + NAD+ <=> Acetyl-CoA + CO2 + NADH + H+ (R00209, EC 1.2.1.104). Catalysed by pyruvate dehydrogenase E1 component subunit alpha: pdhA (IFE19_08255); pyruvate dehydrogenase E1 component subunit beta: IFE19_08260; dihydrolipoyl dehydrogenase: lpdA; pyruvate dehydrogenase E2 component (dihydrolipoyllysine-residue acetyltransferase): IFE19_08265.
- (S)-3-Hydroxybutanoyl-CoA <=> Acetoacetyl-CoA. (S)-3-Hydroxybutanoyl-CoA + NADP+ <=> Acetoacetyl-CoA + NADPH + H+ (R01976, EC 1.1.1.157). Catalysed by 3-hydroxybutyryl-CoA dehydrogenase: IFE19_15875.
- 2-Oxoglutarate => Succinyl-CoA. 2-Oxoglutarate + CoA + NAD+ <=> Succinyl-CoA + CO2 + NADH + H+ (R08549, EC 1.2.1.105). Catalysed by 2-oxoglutarate dehydrogenase E1 component: IFE19_17215; dihydrolipoyl dehydrogenase: lpdA; 2-oxoglutarate dehydrogenase E2 component (dihydrolipoamide succinyltransferase): odhB.
- alpha-D-Glucose 6-phosphate <=> beta-D-Fructose 6-phosphate (R02740, EC 5.3.1.9). Catalysed by glucose-6-phosphate isomerase: pgi.
- L-Serine => Ammonia + Pyruvate. L-Serine <=> Pyruvate + Ammonia (R00220, EC 4.3.1.19). Catalysed by threonine dehydratase: IFE19_00920, ilvA (IFE19_13900), IFE19_16210.
- Formaldehyde => Formate. S-Formylglutathione + H2O <=> Formate + Glutathione (R00527, EC 3.1.2.12). Catalysed by S-formylglutathione hydrolase: fghA (IFE19_13595).
- Formaldehyde => Formate. Formaldehyde + NAD+ + H2O <=> Formate + NADH + H+ (R00604, EC 1.2.1.46). Catalysed by glutathione-independent formaldehyde dehydrogenase: IFE19_13190.

Name of this pathway: Carbon metabolism - Brevundimonas pondensis
KEGG pathway bpon01200
Class: Pathway map

[Modules complete in this genome]
- Cysteine biosynthesis, serine => cysteine (M00021)
- Citrate cycle, second carbon oxidation, 2-oxoglutarate => oxaloacetate (M00011)
- Glyoxylate cycle (M00012)
- Glycolysis, core module involving three-carbon compounds (M00002)
- PRPP biosynthesis, ribose-5P => PRPP (M00005)
- Pentose phosphate pathway, non-oxidative phase, fructose-6P => ribose-5P (M00007)
- Entner-Doudoroff pathway, glucose-6P => glyceraldehyde-3P + pyruvate (M00008)
- Propanoyl-CoA metabolism, propanoyl-CoA => succinyl-CoA (M00741)
- Glycine cleavage system (M00621)
- CAM (Crassulacean acid metabolism), dark (M00168)
- Pyruvate oxidation, pyruvate => acetyl-CoA (M00307)
- CAM (Crassulacean acid metabolism), light (M00169)
